Cardiolipin Biosynthesis CL(18:2(9Z,12Z)/22:5(4Z,7Z,10Z,13Z,16Z)/22:5(7Z,10Z,13Z,16Z,19Z)/18:1(11Z)) (SMP0079696, PW080712)

Organism: Bos taurus
Category: Metabolic

Reactions and transport
1. NADH + Dihydroxyacetone phosphate + Hydrogen Ion => NAD + Glycerol 3-phosphate; catalyst: Glycerol-3-phosphate dehydrogenase [NAD(+)], cytoplasmic (GPD1)
2. Linoleoyl-CoA + Glycerol 3-phosphate => Coenzyme A + LPA(18:2(9Z,12Z)/0:0); catalyst: Dihydroxyacetone phosphate acyltransferase (GNPAT)
3. Osbondoyl-CoA + LPA(18:2(9Z,12Z)/0:0) => Coenzyme A + PA(18:2(9Z,12Z)/22:5(4Z,7Z,10Z,13Z,16Z)); catalyst: 1-acyl-sn-glycerol-3-phosphate acyltransferase delta (AGPAT4)
4. Transport: PA(18:2(9Z,12Z)/22:5(4Z,7Z,10Z,13Z,16Z)) [Mitochondrial Outer Membrane] => PA(18:2(9Z,12Z)/22:5(4Z,7Z,10Z,13Z,16Z)) [Mitochondrial Inner Membrane]
5. PA(18:2(9Z,12Z)/22:5(4Z,7Z,10Z,13Z,16Z)) + Cytidine triphosphate => CDP-DG(18:2(9Z,12Z)/22:5(4Z,7Z,10Z,13Z,16Z)) + Pyrophosphate; catalyst: Phosphatidate cytidylyltransferase 2 (CDS2); EC 2.7.7.41
6. CDP-DG(18:2(9Z,12Z)/22:5(4Z,7Z,10Z,13Z,16Z)) + Glycerol 3-phosphate => Cytidine monophosphate + PGP(18:2(9Z,12Z)/22:5(4Z,7Z,10Z,13Z,16Z)); catalyst: CDP-diacylglycerol--glycerol-3-phosphate 3-phosphatidyltransferase, mitochondrial (PGS1); EC 2.7.8.5
7. Water + PGP(18:2(9Z,12Z)/22:5(4Z,7Z,10Z,13Z,16Z)) => PG(18:2(9Z,12Z)/22:5(4Z,7Z,10Z,13Z,16Z)) + Phosphate; catalyst: Protein tyrosine phosphatase, mitochondrial 1 (PTPMT1)
8. CDP-DG(22:5(7Z,10Z,13Z,16Z,19Z)/18:1(11Z)) + PG(18:2(9Z,12Z)/22:5(4Z,7Z,10Z,13Z,16Z)) => Cytidine monophosphate + CL(18:2(9Z,12Z)/22:5(4Z,7Z,10Z,13Z,16Z)/22:5(7Z,10Z,13Z,16Z,19Z)/18:1(11Z)); catalyst: CRLS1 protein (CRLS1)

Linked pathways
Glycolysis via Dihydroxyacetone phosphate

Proteins
Glycerol-3-phosphate dehydrogenase [NAD(+)], cytoplasmic (GPD1, Q5EA88); Phosphatidate cytidylyltransferase 2 (CDS2, A0JNC1); Dihydroxyacetone phosphate acyltransferase (GNPAT, A4IF87); CDP-diacylglycerol--glycerol-3-phosphate 3-phosphatidyltransferase, mitochondrial (PGS1, Q2KJ28); CRLS1 protein (CRLS1, A5PJS7); Protein tyrosine phosphatase, mitochondrial 1 (PTPMT1, Q2NKZ7); 1-acyl-sn-glycerol-3-phosphate acyltransferase delta (AGPAT4, Q5E9R2)

Metabolites
CDP-DG(18:2(9Z,12Z)/22:5(4Z,7Z,10Z,13Z,16Z)); CDP-DG(22:5(7Z,10Z,13Z,16Z,19Z)/18:1(11Z)); CL(18:2(9Z,12Z)/22:5(4Z,7Z,10Z,13Z,16Z)/22:5(7Z,10Z,13Z,16Z,19Z)/18:1(11Z)); Coenzyme A; Cytidine monophosphate; Cytidine triphosphate; Dihydroxyacetone phosphate; Glycerol 3-phosphate; Hydrogen Ion; LPA(18:2(9Z,12Z)/0:0); Linoleoyl-CoA; NAD; NADH; Osbondoyl-CoA; PA(18:2(9Z,12Z)/22:5(4Z,7Z,10Z,13Z,16Z)); PG(18:2(9Z,12Z)/22:5(4Z,7Z,10Z,13Z,16Z)); PGP(18:2(9Z,12Z)/22:5(4Z,7Z,10Z,13Z,16Z)); Phosphate; Pyrophosphate; Water

Summary
Cardiolipin (CL) is an important component of the inner mitochondrial membrane where it constitutes about 20% of the total lipid composition. It is essential for the optimal function of numerous enzymes that are involved in mitochondrial energy metabolism. (Wikipedia) Cardiolipin biosynthesis occurs mainly in the mitochondria, but there also exists an alternative synthesis route for CDP-diacylglycerol that takes place in the endoplasmic reticulum. This second route may supplement this pathway. All membrane-localized enzymes are coloured dark green in the image. First, dihydroxyacetone phosphate (or glycerone phosphate) from glycolysis is used by the cytosolic enzyme glycerol-3-phosphate dehydrogenase [NAD(+)] to synthesize sn-glycerol 3-phosphate. Second, the mitochondrial outer membrane enzyme glycerol-3-phosphate acyltransferase esterifies an acyl-group to the sn-1 position of sn-glycerol 3-phosphate to form 1-acyl-sn-glycerol 3-phosphate (lysophosphatidic acid or LPA). Third, the enzyme 1-acyl-sn-glycerol-3-phosphate acyltransferase converts LPA into phosphatidic acid (PA or 1,2-diacyl-sn-glycerol 3-phosphate) by esterifying an acyl-group to the sn-2 position of the glycerol backbone. PA is then transferred to the inner mitochondrial membrane to continue cardiolipin synthesis. Fourth, magnesium-dependent phosphatidate cytidylyltransferase catalyzes the conversion of PA into CDP-diacylglycerol. Fifth, CDP-diacylglycerol--glycerol-3-phosphate 3-phosphatidyltransferase synthesizes phosphatidylglycerophosphate (PGP). Sixth, phosphatidylglycerophosphatase and protein-tyrosine phosphatase dephosphorylates PGP to form phosphatidylglycerol (PG). Last, cardiolipin synthase catalyzes the synthesis of cardiolipin by transferring a phosphatidyl group from a second CDP-diacylglycerol to PG. It requires a divalent metal cation cofactor.